Arginine and proline metabolism in Stackebrandtia nassauensis DSM 44728
Subsystem of KBase model GCF_000024545.1, a genome-scale metabolic model of Stackebrandtia nassauensis DSM 44728. It holds 24 reactions and 24 genes.
The model file names no subsystems; reactions are grouped by the subsystem or pathway that their identifiers have in BiGG, VMH, KEGG or MetaCyc, so a group may be only a fragment of its pathway.

1. trans-4-Hydroxy-L-proline 2-epimerase (rxn02360_c0), EC 5.1.1.8
   trans-4-Hydroxy-L-proline <=> cis-4-Hydroxy-D-proline  (cytosol)
   Genes: SNAS_RS20275
   KEGG R03296

2. cis-4-Hydroxy-D-proline:oxygen oxidoreductase (deaminating) (rxn02946_c0), EC 1.4.3.3
   O2 + cis-4-Hydroxy-D-proline => H2O2 + H+ + 1-Pyrroline-4-hydroxy-2-carboxylate  (cytosol)
   Genes: SNAS_RS05775 and SNAS_RS20255
   KEGG R04221

3. 1-Pyrroline-4-hydroxy-2-carboxylate aminohydrolase (decyclizing) (rxn01635_c0), EC 3.5.4.22
   NH3 + 2,5-Dioxopentanoate => H2O + H+ + 1-Pyrroline-4-hydroxy-2-carboxylate  (cytosol)
   Genes: SNAS_RS20270
   KEGG R02280

4. L-Arginine iminohydrolase (rxn00395_c0), EC 3.5.3.6
   H2O + L-Arginine => NH3 + Citrulline  (cytosol)
   Genes: SNAS_RS31905
   KEGG R00552

5. D-Proline:oxygen oxidoreductase (deaminating) (rxn02071_c0), EC 1.4.3.3
   O2 + D-Proline => H2O2 + H+ + 1-Pyrroline-2-carboxylate  (cytosol)
   Genes: SNAS_RS05775 and SNAS_RS20255
   KEGG R02894

6. N2-Acetyl-L-ornithine:2-oxoglutarate aminotransferase (rxn01637_c0), EC 2.6.1.11
   2-Oxoglutarate + N-Acetylornithine <=> L-Glutamate + 2-Acetamido-5-oxopentanoate  (cytosol)
   Genes: SNAS_RS15110
   KEGG R02283

7. N2-Acetyl-L-ornithine:L-glutamate N-acetyltransferase (rxn01636_c0), EC 2.3.1.35
   L-Glutamate + N-Acetylornithine <=> Ornithine + N-Acetyl-L-glutamate  (cytosol)
   Genes: SNAS_RS15100
   KEGG R02282

8. L-ornithine ammonia-lyase (cyclizing; L-proline-forming) (rxn00471_c0), EC 4.3.1.12
   Ornithine => NH3 + L-Proline  (cytosol)
   Genes: SNAS_RS31400
   KEGG R00671

9. Proline dehydrogenase (rxn09188_c0), EC 1.5.99.8
   FAD + L-Proline <=> FADH2 + 1-Pyrroline-5-carboxylate  (cytosol)
   Genes: SNAS_RS28505

10. N2-Acetyl-L-ornithine amidohydrolase (rxn00469_c0), EC 3.5.1.14, 3.5.1.16
   H2O + N-Acetylornithine <=> Acetate + Ornithine  (cytosol)
   Genes: SNAS_RS16635
   KEGG R00669

11. L-Ornithine:2-oxo-acid aminotransferase (rxn00467_c0), EC 2.6.1.13
   2-Oxoglutarate + Ornithine <=> L-Glutamate + L-Glutamate5-semialdehyde  (cytosol)
   Genes: SNAS_RS16350
   KEGG R00667

12. L-glutamate 5-semialdehyde dehydratase (spontaneous) (rxn02374_c0)
   L-Glutamate5-semialdehyde => H2O + H+ + 1-Pyrroline-5-carboxylate  (cytosol)
   KEGG R03314

13. L-Glutamate 5-semialdehyde:NAD+ oxidoreductase (rxn00183_c0), EC 1.2.1.88, 1.5.1.12
   H2O + NAD + L-Glutamate5-semialdehyde => NADH + L-Glutamate + 2 H+  (cytosol)
   Genes: SNAS_RS09185
   KEGG R00245

14. Carbamoyl-phosphate:L-ornithine carbamoyltransferase (rxn01019_c0), EC 2.1.3.3
   Ornithine + Carbamoylphosphate => Phosphate + H+ + Citrulline  (cytosol)
   Genes: SNAS_RS15115
   KEGG R01398

15. L-ornithine carboxy-lyase (putrescine-forming) (rxn00470_c0), EC 4.1.1.17
   Ornithine + H+ => CO2 + Putrescine  (cytosol)
   KEGG R00670

16. ATP:N-acetyl-L-glutamate 5-phosphotransferase (rxn01917_c0), EC 2.7.2.8
   ATP + N-Acetyl-L-glutamate <=> ADP + n-acetylglutamyl-phosphate  (cytosol)
   Genes: SNAS_RS15105
   KEGG R02649

17. N-acetyl-L-glutamate-5-semialdehyde:NADP+ 5-oxidoreductase (phosphrylating) (rxn02465_c0), EC 1.2.1.38
   NADPH + H+ + n-acetylglutamyl-phosphate => NADP + Phosphate + 2-Acetamido-5-oxopentanoate  (cytosol)
   Genes: SNAS_RS15095
   KEGG R03443

18. 4-Guanidinobutanamide amidohydrolase (rxn02275_c0), EC 3.5.1.4
   H2O + 4-Guanidinobutanamide => NH3 + 4-Guanidinobutanoate  (cytosol)
   Genes: SNAS_RS13555
   KEGG R03180

19. L-Arginine amidinohydrolase (rxn00394_c0), EC 3.5.3.1
   H2O + L-Arginine => Ornithine + Urea  (cytosol)
   Genes: SNAS_RS27830
   KEGG R00551

20. trans-4-Hydroxy-L-proline:(acceptor) oxidoreductase (rxn02359_c0), EC 1.5.-.-
   FAD + trans-4-Hydroxy-L-proline <=> FADH2 + 3-Hydroxy-L-1-pyrroline-5-carboxylate  (cytosol)
   Genes: SNAS_RS28505
   KEGG R03295

21. 4-Aminobutyraldehyde:NAD+ oxidoreductase (rxn01459_c0), EC 1.2.1.3
   H2O + NADP + 4-Aminobutanal => NADPH + 2 H+ + GABA  (cytosol)
   Genes: SNAS_RS03655 and SNAS_RS11480 and SNAS_RS03650 and SNAS_RS07895 and SNAS_RS08780
   KEGG R01986

22. 4-aminobutanal:NAD+ 1-oxidoreductase (rxn01851_c0), EC 1.2.1.-, 1.2.1.19, 1.2.1.3
   H2O + NAD + 4-Aminobutanal => NADH + 2 H+ + GABA  (cytosol)
   Genes: SNAS_RS03655 and SNAS_RS11480 and SNAS_RS03650 and SNAS_RS07895 and SNAS_RS08780
   KEGG R02549

23. Urea-1-carboxylate amidohydrolase (rxn00002_c0), EC 3.5.1.54
   H2O + 3 H+ + Allophanate => 2 CO2 + 2 NH3  (cytosol)
   Genes: SNAS_RS31405
   KEGG R00005

24. Agmatine iminohydrolase (rxn01029_c0), EC 3.5.3.12
   H2O + Agmatine => NH3 + N-Carbamoylputrescine  (cytosol)
   Genes: SNAS_RS10220
   KEGG R01416